Cardiolipin Biosynthesis CL(i-13:0/14:0/22:0/i-24:0) (SMP0310570, PW316227)

Organism: Mus musculus
Category: Metabolite Pathway / Metabolic
Propagated by homology from PW233175

Description
Cardiolipin (CL) is an important component of the inner mitochondrial membrane where it constitutes about 20% of the total lipid composition. It is essential for the optimal function of numerous enzymes that are involved in mitochondrial energy metabolism (Wikipedia). Cardiolipin biosynthesis occurs mainly in the mitochondria, but there also exists an alternative synthesis route for CDP-diacylglycerol that takes place in the endoplasmic reticulum. This second route may supplement this pathway. All membrane-localized enzymes are coloured dark green in the image. First, dihydroxyacetone phosphate (or glycerone phosphate) from glycolysis is used by the cytosolic enzyme glycerol-3-phosphate dehydrogenase [NAD(+)] to synthesize sn-glycerol 3-phosphate. Second, the mitochondrial outer membrane enzyme glycerol-3-phosphate acyltransferase esterifies an acyl-group to the sn-1 position of sn-glycerol 3-phosphate to form 1-acyl-sn-glycerol 3-phosphate (lysophosphatidic acid or LPA). Third, the enzyme 1-acyl-sn-glycerol-3-phosphate acyltransferase converts LPA into phosphatidic acid (PA or 1,2-diacyl-sn-glycerol 3-phosphate) by esterifying an acyl-group to the sn-2 position of the glycerol backbone. PA is then transferred to the inner mitochondrial membrane to continue cardiolipin synthesis. Fourth, magnesium-dependent phosphatidate cytidylyltransferase catalyzes the conversion of PA into CDP-diacylglycerol. Fifth, CDP-diacylglycerol--glycerol-3-phosphate 3-phosphatidyltransferase synthesizes phosphatidylglycerophosphate (PGP). Sixth, phosphatidylglycerophosphatase and protein-tyrosine phosphatase dephosphorylates PGP to form phosphatidylglycerol (PG). Last, cardiolipin synthase catalyzes the synthesis of cardiolipin by transferring a phosphatidyl group from a second CDP-diacylglycerol to PG. It requires a divalent metal cation cofactor.

Reactions among these elements
1. Dihydroxyacetone phosphate + NADH => Glycerol 3-phosphate + NAD; catalysed by Glycerol-3-phosphate dehydrogenase [NAD(+)], cytoplasmic (Gpd1)
2. Isotridecanoyl-CoA + Glycerol 3-phosphate => Coenzyme A + LysoPA(i-13:0/0:0); catalysed by Glycerol-3-phosphate acyltransferase

Proteins
Glycerol-3-phosphate dehydrogenase [NAD(+)], cytoplasmic (Gpd1, P13707); Glycerol-3-phosphate dehydrogenase [NAD(+)], cytoplasmic (Gpd1, Q5DTS5); 1-Acyl-sn-glycerol-3-phosphate acyltransferase epsilon (Agpat5, Q9D1E8); 1-acyl-sn-glycerol-3-phosphate acyltransferase epsilon (Agpat5, Q8CGN6); Phosphatidate cytidylyltransferase 2 (Cds2, Q99L43); Phosphatidate cytidylyltransferase 2 (Cds2, Q6NSU1); CDP-diacylglycerol--glycerol-3-phosphate 3-phosphatidyltransferase, mitochondrial (Pgs1, Q8BHF7); CDP-diacylglycerol--glycerol-3-phosphate 3-phosphatidyltransferase, mitochondrial (Pgs1, Q8R4R7); Phosphatidylglycerophosphatase and protein-tyrosine phosphatase 1 (Ptpmt1, Q66GT5); Phosphatidylglycerophosphatase and protein-tyrosine phosphatase 1 (Ptpmt1, Q9D622); Glycerol-3-phosphate acyltransferase; Cardiolipin synthase

Genes in the diagram
Gpam, Crls1

Metabolites
Coenzyme A; Cytidine monophosphate; Cytidine triphosphate; Dihydroxyacetone phosphate; Glycerol 3-phosphate; Hydrogen Ion; Isotridecanoyl-CoA; LysoPA(i-13:0/0:0); NAD; NADH; PG(16:0/16:0); Phosphate; Pyrophosphate; Tetradecanoyl-CoA ; Water

References
PMID 3027100, PMID 3755721, PMID 3015943, PMID 1721057, PMID 16682971, PMID 16141072